pyrimidine deoxyribonucleotides de novo biosynthesis IV in an organism or community that the file does not name
Subsystem of C_acetobutylicum (DriesClose/Validation-PaRMMoSaHN), a genome-scale metabolic model of an organism or community that the file does not name. It holds 36 reactions and 26 genes.

1. ATP phosphohydrolase (protein-secreting) (rxn00062_c0), EC 7.1.2.2, 3.6.3.14
   H2O + ATP -> Phosphate + H+ + ADP  (cytosol)
   Genes: ((BCPNCO_11080 or BCPNCO_14665) and BCPNCO_14675) or BCPNCO_00620 or BCPNCO_04655 or BCPNCO_08355 or BCPNCO_08820 or BCPNCO_10250 or BCPNCO_11895 or BCPNCO_12245 or BCPNCO_12250 or BCPNCO_14115 or BCPNCO_14120 or BCPNCO_14570 or BCPNCO_16550 or BCPNCO_16770 or BCPNCO_16775 or BCPNCO_17445 or BCPNCO_17450 or BCPNCO_18495 or BCPNCO_19485
   KEGG R00086; MetaNetX MNXR96131

2. ATP:2'-deoxy-5-hydroxymethylcytidine-5'-diphosphate phosphotransferase (rxn00107_c0), EC 2.7.4.6
   ATP + 2'-Deoxy-5-hydroxymethylcytidine-5'-diphosphate <-> ADP + 2'-Deoxy-5-hydroxymethylcytidine-5'-triphosphate  (cytosol)
   Genes: BCPNCO_15880
   KEGG R00139; MetaNetX MNXR106405

3. ATP:UDP phosphotransferase (rxn00117_c0), EC 2.7.4.6
   ATP + UDP <-> ADP + UTP  (cytosol)
   Genes: BCPNCO_15880
   KEGG R00156; MetaNetX MNXR101935

4. UTP phosphohydrolase (rxn00120_c0), EC 3.6.1.15
   H2O + UTP -> Phosphate + H+ + UDP  (cytosol)
   KEGG R00159; MetaNetX MNXR101933

5. ATP:GDP phosphotransferase (rxn00237_c0), EC 2.7.4.6
   ATP + GDP <-> ADP + GTP  (cytosol)
   Genes: BCPNCO_15880
   KEGG R00330; MetaNetX MNXR96119

6. GTP phosphohydrolase (vesicle-releasing) (rxn00241_c0), EC 3.6.1.15
   H2O + GTP -> Phosphate + H+ + GDP  (cytosol)
   KEGG R00335; MetaNetX MNXR102043

7. Thiamin diphosphate phosphohydrolase (rxn00436_c0), EC 3.6.1.15
   H2O + TPP -> Phosphate + 2 H+ + Thiamine phosphate  (cytosol)
   KEGG R00615; MetaNetX MNXR104756

8. nucleoside-triphosphatase (XTP) (rxn09012_c0), EC 3.6.1.15
   H2O + XTP -> Phosphate + H+ + XDP  (cytosol)
   MetaNetX MNXR102041

9. ATP:nucleoside-diphosphate phosphotransferase (rxn00238_c0), EC 2.7.4.6
   ATP + NDP <-> ADP + NTP  (cytosol)
   Genes: BCPNCO_15880
   KEGG R00331; MetaNetX MNXR106478

10. NTP phosphohydrolase (rxn01666_c0), EC 3.6.1.15
   H2O + NTP -> Phosphate + H+ + NDP  (cytosol)
   KEGG R02319; MetaNetX MNXR107440

11. CTP phosphohydrolase (rxn00408_c0), EC 3.6.1.15
   H2O + CTP -> Phosphate + H+ + CDP  (cytosol)
   KEGG R00569; MetaNetX MNXR102045

12. ATP:CDP phosphotransferase (rxn00409_c0), EC 2.7.4.6
   ATP + CDP <-> ADP + CTP  (cytosol)
   Genes: BCPNCO_15880
   KEGG R00570; MetaNetX MNXR101936

13. 2'-Deoxycytidine diphosphate:oxidized-thioredoxin 2'-oxidoreductase (rxn06076_c0), EC 1.17.4.1
   CDP + trdrd -> H2O + dCDP + trdox  (cytosol)
   Genes: BCPNCO_16745 and BCPNCO_16750
   KEGG R02024; MetaNetX MNXR104064

14. ATP:dCDP phosphotransferase (rxn01673_c0), EC 2.7.4.6
   ATP + dCDP <-> ADP + dCTP  (cytosol)
   Genes: BCPNCO_15880
   KEGG R02326; MetaNetX MNXR101939

15. dCTP aminohydrolase (dUMP-forming) (rxn05059_c0), EC 3.5.4.30
   2 H2O + dCTP -> PPi + H+ + NH3 + dUMP  (cytosol)
   Genes: BCPNCO_00165
   KEGG R07307; MetaNetX MNXR110979

16. ATP:dUMP phosphotransferase (rxn01517_c0), EC 2.7.4.12, 2.7.4.13, 2.7.4.9
   H+ + ATP + dUMP <-> ADP + dUDP  (cytosol)
   KEGG R02098; MetaNetX MNXR105160

17. ATP:dUDP phosphotransferase (rxn01678_c0), EC 2.7.4.6
   ATP + dUDP <-> ADP + dUTP  (cytosol)
   Genes: BCPNCO_15880
   KEGG R02331; MetaNetX MNXR101938

18. dUTP nucleotidohydrolase (rxn01677_c0), EC 3.6.1.15
   H2O + dUTP -> Phosphate + H+ + dUDP  (cytosol)
   KEGG R02330; MetaNetX MNXR102047

19. 5,10-Methylenetetrahydrofolate:dUMP C-methyltransferase (rxn01520_c0), EC 2.1.1.45
   5-10-Methylenetetrahydrofolate + dUMP -> Dihydrofolate + dTMP  (cytosol)
   Genes: BCPNCO_15345
   KEGG R02101; MetaNetX MNXR104889

20. ATP:dTMP phosphotransferase (rxn01513_c0), EC 2.7.4.13, 2.7.4.12
   H+ + ATP + dTMP <-> ADP + dTDP  (cytosol)
   KEGG R02094; MetaNetX MNXR97804

21. ATP:dTDP phosphotransferase (rxn01512_c0), EC 2.7.4.6
   ATP + dTDP <-> ADP + TTP  (cytosol)
   Genes: BCPNCO_15880
   KEGG R02093; MetaNetX MNXR101937

22. NUCLEOSIDE-TRIPHOSPHATASE-RXN (rxn38189_c0), EC 3.6.1.15
   H2O + TTP -> Phosphate + H+ + dTDP  (cytosol)

23. TMDSf (rxn11007_c0), EC 2.1.1.45
   5-10-Methylenetetrahydrofolate + dUMP + FMNH2 <-> H+ + FMN + Tetrahydrofolate + dTMP  (cytosol)
   Genes: BCPNCO_15345

24. nucleoside triphosphate phosphohydrolase (rxn10584_c0), EC 3.6.1.15
   H2O + dCTP -> Phosphate + H+ + dCDP  (cytosol)
   MetaNetX MNXR102046

25. 2'-Deoxyribonucleoside diphosphate:oxidized-thioredoxin 2'-oxidoreductase (rxn06641_c0), EC 1.17.4.1
   H2O + trdox + 2'-Deoxyribonucleoside diphosphate <-> trdrd + Ribonucleoside diphosphate  (cytosol)
   Genes: BCPNCO_16745 and BCPNCO_16750
   KEGG R04294; MetaNetX MNXR108790

26. 2'-Deoxyadenosine 5'-diphosphate:oxidized-thioredoxin 2'-oxidoreductase (rxn05231_c0), EC 1.17.4.1
   ADP + trdrd -> H2O + dADP + trdox  (cytosol)
   Genes: BCPNCO_16745 and BCPNCO_16750
   KEGG R02017; MetaNetX MNXR104060

27. ATP:dADP phosphotransferase (rxn00839_c0), EC 2.7.4.6
   ATP + dADP <-> ADP + dATP  (cytosol)
   Genes: BCPNCO_15880
   KEGG R01137; MetaNetX MNXR101940

28. nucleoside triphosphate phosphohydrolase (rxn10583_c0), EC 3.6.1.15
   H2O + dATP -> Phosphate + H+ + dADP  (cytosol)
   MetaNetX MNXR102042

29. 2'-Deoxyguanosine 5'-diphosphate:oxidized-thioredoxin 2'-oxidoreductase (rxn05233_c0), EC 1.17.4.1
   GDP + trdrd -> H2O + dGDP + trdox  (cytosol)
   Genes: BCPNCO_16745 and BCPNCO_16750
   KEGG R02019; MetaNetX MNXR104062

30. ATP:dGDP phosphotransferase (rxn01353_c0), EC 2.7.4.6
   ATP + dGDP <-> ADP + dGTP  (cytosol)
   Genes: BCPNCO_15880
   KEGG R01857; MetaNetX MNXR96118

31. nucleoside triphosphate phosphohydrolase (rxn09516_c0), EC 3.6.1.15
   H2O + dGTP -> Phosphate + H+ + dGDP  (cytosol)
   MetaNetX MNXR102044

32. 2'-Deoxyuridine 5'-diphosphate:oxidized-thioredoxin 2'-oxidoreductase (rxn06075_c0), EC 1.17.4.1
   UDP + trdrd -> H2O + dUDP + trdox  (cytosol)
   Genes: BCPNCO_16745 and BCPNCO_16750
   KEGG R02018; MetaNetX MNXR104066

33. ITP phosphohydrolase (rxn00513_c0), EC 3.6.1.15
   H2O + ITP -> Phosphate + H+ + IDP  (cytosol)
   KEGG R00719; MetaNetX MNXR100892

34. ATP:IDP phosphotransferase (rxn00515_c0), EC 2.7.4.6
   ATP + IDP <-> ADP + ITP  (cytosol)
   Genes: BCPNCO_15880
   KEGG R00722; MetaNetX MNXR101941

35. ATP:dIDP phosphotransferase (rxn02517_c0), EC 2.7.4.6
   ATP + dIDP <-> ADP + dITP  (cytosol)
   Genes: BCPNCO_15880
   KEGG R03530; MetaNetX MNXR101934

36. nucleoside-triphosphatase (dITP) (rxn09011_c0), EC 3.6.1.15
   H2O + dITP -> Phosphate + H+ + dIDP  (cytosol)